Metabolic pathways - Pendulispora albinea (part 2 of 5)
KEGG pathway palj01100
Organism: Pendulispora albinea (Prokaryotes > Bacteria > Myxococcota > Pendulispora)
The steps and any description are KEGG's general ones. This genome's genes are matched to them by orthology.
Only part of this genome's gene assignments is listed here.

[Leucine biosynthesis, 2-oxoisovalerate => 2-oxoisocaproate (module M00432, complete in this genome)]
Step 2: alpha-Isopropylmalate => (2R,3S)-3-Isopropylmalate. alpha-Isopropylmalate <=> 2-Isopropylmaleate + H2O (R03968, EC 4.2.1.33). Catalysed by 3-isopropylmalate/(R)-2-methylmalate dehydratase large subunit: leuC (LZC94_07345), leuC (LZC94_16510); 3-isopropylmalate/(R)-2-methylmalate dehydratase small subunit: leuD (LZC94_07350), leuD (LZC94_16515). Then: (2R,3S)-3-Isopropylmalate <=> 2-Isopropylmaleate + H2O (R04001, EC 4.2.1.33). Catalysed by 3-isopropylmalate/(R)-2-methylmalate dehydratase large subunit: leuC; 3-isopropylmalate/(R)-2-methylmalate dehydratase small subunit: leuD.
Step 3: (2R,3S)-3-Isopropylmalate <=> 4-Methyl-2-oxopentanoate. (2R,3S)-3-Isopropylmalate + NAD+ <=> (2S)-2-Isopropyl-3-oxosuccinate + NADH + H+ (R04426, EC 1.1.1.85). Catalysed by 3-isopropylmalate dehydrogenase: leuB (LZC94_07380), LZC94_39235. Then: 4-Methyl-2-oxopentanoate + CO2 <=> (2S)-2-Isopropyl-3-oxosuccinate (R01652). Non-enzymatic.

[Lipoic acid biosynthesis, plants and bacteria, octanoyl-ACP => dihydrolipoyl-E2/H (module M00881, complete in this genome)]
Step 1: Octanoyl-[acp] <=> [Lipoyl-carrier protein E2]-N6-octanoyl-L-lysine. Octanoyl-[acp] + Lipoyl-carrier protein E2 <=> [Lipoyl-carrier protein E2]-N6-octanoyl-L-lysine + Acyl-carrier protein (R12427, EC 2.3.1.181). Catalysed by lipoyl(octanoyl) transferase: lipB (LZC94_08765).
Step 2: [Lipoyl-carrier protein E2]-N6-octanoyl-L-lysine <=> Enzyme N6-(dihydrolipoyl)lysine. [Lipoyl-carrier protein E2]-N6-octanoyl-L-lysine + [Fe-S] cluster scaffold protein carrying a [4Fe-4S]2+ cluster + 2 S-Adenosyl-L-methionine + 2 Reduced [2Fe-2S] ferredoxin + 8 H+ <=> Enzyme N6-(dihydrolipoyl)lysine + [Fe-S] cluster scaffold protein + 2 Hydrogen sulfide + 4 Fe2+ + 2 L-Methionine + 2 5'-Deoxyadenosine + 2 Oxidized [2Fe-2S] ferredoxin (R12423, EC 2.8.1.8). Catalysed by lipoyl synthase: lipA (LZC94_27400).
Step 3: From the substrate of step 1: Octanoyl-[acp] <=> [Glycine cleavage system H]-N6-octanoyl-L-lysine. Octanoyl-[acp] + Glycine cleavage system H <=> [Glycine cleavage system H]-N6-octanoyl-L-lysine + Acyl-carrier protein (R12428, EC 2.3.1.181). Catalysed by lipoyl(octanoyl) transferase: lipB.
Step 4: [Glycine cleavage system H]-N6-octanoyl-L-lysine <=> Dihydrolipoylprotein. [Glycine cleavage system H]-N6-octanoyl-L-lysine + [Fe-S] cluster scaffold protein carrying a [4Fe-4S]2+ cluster + 2 S-Adenosyl-L-methionine + 2 Reduced [2Fe-2S] ferredoxin + 8 H+ <=> Dihydrolipoylprotein + [Fe-S] cluster scaffold protein + 2 Hydrogen sulfide + 4 Fe2+ + 2 L-Methionine + 2 5'-Deoxyadenosine + 2 Oxidized [2Fe-2S] ferredoxin (R12424, EC 2.8.1.8). Catalysed by lipoyl synthase: lipA.

[Pyrimidine deoxyribonucleotide biosynthesis, UDP => dTTP (module M00938, complete in this genome)]
Step 1: UDP <=> dUDP. Reaction R02018.
Step 2: dUDP <=> dUTP. ATP + dUDP <=> ADP + dUTP (R02331, EC 2.7.4.6). Catalysed by nucleoside-diphosphate kinase: ndk (LZC94_08425).
Step 3: dUTP <=> dUMP. dUTP + H2O <=> dUMP + Diphosphate (R02100, EC 3.6.1.23). Catalysed by dUTP diphosphatase: dut (LZC94_19860).
Step 4: dUMP <=> dTMP. Reaction R02101 or R06613.
Step 5: dTMP <=> dTDP. ATP + dTMP <=> ADP + dTDP (R02094, EC 2.7.4.9). Catalysed by dTMP kinase: tmk (LZC94_16400).
Step 6: dTDP <=> dTTP. ATP + dTDP <=> ADP + dTTP (R02093, EC 2.7.4.6). Catalysed by nucleoside-diphosphate kinase: ndk.

[UDP-MurNAc biosynthesis, Fru-6P => UDP-MurNAc (module M00995, complete in this genome)]
Step 1: D-Fructose 6-phosphate <=> D-Glucosamine 6-phosphate. Reaction R00768.
Step 2: D-Glucosamine 6-phosphate <=> alpha-D-Glucosamine 1-phosphate. alpha-D-Glucosamine 1-phosphate <=> D-Glucosamine 6-phosphate (R02060, EC 5.4.2.10). Catalysed by phosphoglucosamine mutase: glmM (LZC94_07070).
Step 3: alpha-D-Glucosamine 1-phosphate <=> N-Acetyl-alpha-D-glucosamine 1-phosphate. Acetyl-CoA + alpha-D-Glucosamine 1-phosphate <=> CoA + N-Acetyl-alpha-D-glucosamine 1-phosphate (R05332, EC 2.3.1.157). Catalysed by bifunctional UDP-N-acetylglucosamine pyrophosphorylase / glucosamine-1-phosphate N-acetyltransferase: glmU (LZC94_38050).
Step 4: N-Acetyl-alpha-D-glucosamine 1-phosphate <=> UDP-N-acetyl-alpha-D-glucosamine. UTP + N-Acetyl-alpha-D-glucosamine 1-phosphate <=> Diphosphate + UDP-N-acetyl-alpha-D-glucosamine (R00416, EC 2.7.7.23). Catalysed by bifunctional UDP-N-acetylglucosamine pyrophosphorylase / glucosamine-1-phosphate N-acetyltransferase: glmU.
Step 5: UDP-N-acetyl-alpha-D-glucosamine <=> UDP-N-acetyl-3-(1-carboxyvinyl)-D-glucosamine. Phosphoenolpyruvate + UDP-N-acetyl-alpha-D-glucosamine <=> UDP-N-acetyl-3-(1-carboxyvinyl)-D-glucosamine + Orthophosphate (R00660, EC 2.5.1.7). Catalysed by UDP-N-acetylglucosamine 1-carboxyvinyltransferase: murA (LZC94_38040).
Step 6: UDP-N-acetyl-3-(1-carboxyvinyl)-D-glucosamine <=> UDP-N-acetylmuramate. Reaction R03191 or R03192.

[C10-C20 isoprenoid biosynthesis, bacteria (module M00364, complete in this genome)]
Step 1: Dimethylallyl diphosphate + Isopentenyl diphosphate <=> Geranyl diphosphate. Dimethylallyl diphosphate + Isopentenyl diphosphate <=> Diphosphate + Geranyl diphosphate (R01658, EC 2.5.1.1). Catalysed by geranylgeranyl diphosphate synthase, type I: LZC94_20485.
Step 2: Geranyl diphosphate + Isopentenyl diphosphate <=> trans,trans-Farnesyl diphosphate. Geranyl diphosphate + Isopentenyl diphosphate <=> Diphosphate + trans,trans-Farnesyl diphosphate (R02003, EC 2.5.1.10). Catalysed by geranylgeranyl diphosphate synthase, type I: LZC94_20485.
Step 3: trans,trans-Farnesyl diphosphate + Isopentenyl diphosphate <=> Geranylgeranyl diphosphate. trans,trans-Farnesyl diphosphate + Isopentenyl diphosphate <=> Diphosphate + Geranylgeranyl diphosphate (R02061, EC 2.5.1.29). Catalysed by geranylgeranyl diphosphate synthase, type I: LZC94_20485.

[Adenine ribonucleotide biosynthesis, IMP => ADP,ATP (module M00049, complete in this genome)]
Step 1: IMP <=> N6-(1,2-Dicarboxyethyl)-AMP. Reaction R01135.
Step 2: N6-(1,2-Dicarboxyethyl)-AMP <=> AMP. N6-(1,2-Dicarboxyethyl)-AMP <=> Fumarate + AMP (R01083, EC 4.3.2.2). Catalysed by adenylosuccinate lyase: purB.
Step 3: AMP <=> ADP. ATP + AMP <=> 2 ADP (R00127, EC 2.7.4.3). Catalysed by adenylate kinase: LZC94_06545.
Step 4: ADP <=> ATP. ATP + NDP <=> ADP + Nucleoside triphosphate (R00331, EC 2.7.4.6). Catalysed by nucleoside-diphosphate kinase: ndk.

[Galactose degradation, Leloir pathway, galactose => alpha-D-glucose-1P (module M00632, complete in this genome)]
Step 1: D-Galactose <=> alpha-D-Galactose. Reaction R10619.
Step 2: alpha-D-Galactose <=> alpha-D-Galactose 1-phosphate. ATP + alpha-D-Galactose <=> ADP + alpha-D-Galactose 1-phosphate (R01092, EC 2.7.1.6). Catalysed by galactokinase: galK (LZC94_17385).
Step 3: alpha-D-Galactose 1-phosphate + UDP-glucose <=> UDP-alpha-D-galactose + D-Glucose 1-phosphate. UDP-glucose + alpha-D-Galactose 1-phosphate <=> D-Glucose 1-phosphate + UDP-alpha-D-galactose (R00955, EC 2.7.7.12). Catalysed by UDPglucose--hexose-1-phosphate uridylyltransferase: galT (LZC94_17390).
Step 4: UDP-alpha-D-galactose <=> UDP-glucose. UDP-glucose <=> UDP-alpha-D-galactose (R00291, EC 5.1.3.2). Catalysed by UDP-glucose 4-epimerase: LZC94_16830.

[Isoleucine biosynthesis, threonine => 2-oxobutanoate => isoleucine (module M00570, complete in this genome)]
Step 1: L-Threonine <=> 2-Oxobutanoate. L-Threonine <=> 2-Oxobutanoate + Ammonia (R00996, EC 4.3.1.19). Catalysed by threonine dehydratase: LZC94_02615.
Step 2: 2-Oxobutanoate <=> (S)-2-Aceto-2-hydroxybutanoate. Pyruvate + 2-Oxobutanoate <=> (S)-2-Aceto-2-hydroxybutanoate + CO2 (R08648, EC 2.2.1.6). Catalysed by acetolactate synthase I/II/III large subunit: LZC94_21905; acetolactate synthase I/III small subunit: ilvN (LZC94_16495).
Step 3: (S)-2-Aceto-2-hydroxybutanoate => (R)-3-Hydroxy-3-methyl-2-oxopentanoate. Reaction R05069.
Step 4: (R)-3-Hydroxy-3-methyl-2-oxopentanoate => (R)-2,3-Dihydroxy-3-methylpentanoate. Reaction R05068.
Step 5: (R)-2,3-Dihydroxy-3-methylpentanoate <=> (S)-3-Methyl-2-oxopentanoic acid. Reaction R05070.
Step 6: (S)-3-Methyl-2-oxopentanoic acid <=> L-Isoleucine. L-Isoleucine + 2-Oxoglutarate <=> (S)-3-Methyl-2-oxopentanoic acid + L-Glutamate (R02199, EC 2.6.1.42). Catalysed by branched-chain amino acid aminotransferase: LZC94_29210.

[Cysteine biosynthesis, serine => cysteine (module M00021, complete in this genome)]
Step 1: L-Serine <=> O-Acetyl-L-serine. L-Serine + Acetyl-CoA <=> O-Acetyl-L-serine + CoA (R00586, EC 2.3.1.30). Catalysed by serine O-acetyltransferase: cysE (LZC94_38330).
Step 2: O-Acetyl-L-serine + Hydrogen sulfide <=> L-Cysteine. O-Acetyl-L-serine + Hydrogen sulfide <=> L-Cysteine + Acetate (R00897, EC 2.5.1.47). Catalysed by cysteine synthase: LZC94_48345.

[Proline biosynthesis, glutamate => proline (module M00015, complete in this genome)]
Step 1: L-Glutamate <=> L-Glutamyl 5-phosphate. ATP + L-Glutamate <=> ADP + L-Glutamyl 5-phosphate (R00239, EC 2.7.2.11). Catalysed by glutamate 5-kinase: proB (LZC94_48210).
Step 2: L-Glutamyl 5-phosphate <=> L-Glutamate 5-semialdehyde. Reaction R03313.
Step 3: L-Glutamate 5-semialdehyde <=> (S)-1-Pyrroline-5-carboxylate. L-Glutamate 5-semialdehyde <=> (S)-1-Pyrroline-5-carboxylate + H2O (R03314). Non-enzymatic.
Step 4: (S)-1-Pyrroline-5-carboxylate <=> L-Proline. L-Proline + NADP+ <=> (S)-1-Pyrroline-5-carboxylate + NADPH + H+ (R01251, EC 1.5.1.2). Catalysed by pyrroline-5-carboxylate reductase: proC (LZC94_42265).

[Assimilatory nitrate reduction, nitrate => ammonia (module M00531, complete in this genome)]
Step 1: Nitrate <=> Nitrite. Reaction R00791 or R00794 or R00796 or R00798.
Step 2: Nitrite <=> Ammonia. Ammonia + 3 NAD+ + 2 H2O <=> Nitrite + 3 NADH + 3 H+ (R00787, EC 1.7.1.4). Catalysed by nitrite reductase [NAD(P)H] large subunit: nirB (LZC94_33245). Alternatively: Ammonia + 3 NADP+ + 2 H2O <=> Nitrite + 3 NADPH + 3 H+ (R00789, EC 1.7.1.4). Catalysed by nitrite reductase [NAD(P)H] large subunit: nirB.

[Reductive citrate cycle (Arnon-Buchanan cycle) (module M00173, partly present)]
Step 1: Acetyl-CoA <=> Pyruvate. 2 Reduced ferredoxin + Acetyl-CoA + CO2 + 2 H+ <=> 2 Oxidized ferredoxin + Pyruvate + CoA (R01196, EC 1.2.7.11). Catalysed by 2-oxoglutarate/2-oxoacid ferredoxin oxidoreductase subunit alpha: LZC94_36985; 2-oxoglutarate/2-oxoacid ferredoxin oxidoreductase subunit beta: LZC94_36990.
Step 2: Pyruvate <=> Phosphoenolpyruvate. ATP + Pyruvate + Orthophosphate <=> AMP + Phosphoenolpyruvate + Diphosphate (R00206, EC 2.7.9.1). Catalysed by pyruvate, orthophosphate dikinase: ppdK (LZC94_35300).
Step 3: Phosphoenolpyruvate <=> Oxaloacetate. Reaction R00345.
Alternative to steps 2-3: Pyruvate <=> Oxaloacetate. ATP + Pyruvate + HCO3- <=> ADP + Orthophosphate + Oxaloacetate (R00344, EC 6.4.1.1). Catalysed by pyruvate carboxylase subunit A: LZC94_17900.
Step 4: Oxaloacetate <=> (S)-Malate. Reaction R00342 (mdh), as in step 6 of module M00012.
Step 5: (S)-Malate <=> Fumarate. Reaction R01082 (fumC), as in step 6 of module M00011.
Step 6: Fumarate <=> Succinate. Reaction R02164 or R00402.
Step 7: Succinate <=> Succinyl-CoA. Reaction R00405 (sucD, sucC), as in step 4 of module M00011.
Step 8: Succinyl-CoA <=> 2-Oxoglutarate. Reaction R01197 (LZC94_36985, LZC94_36990), as in the alternative to steps 1-2 of module M00011.
Step 9: 2-Oxoglutarate <=> Isocitrate. Reaction R00267 (icd), as in step 3 of module M00010.
Step 10: Isocitrate <=> cis-Aconitate. Reaction R01900 (acnA), as in step 2 of module M00010.
Step 11: cis-Aconitate <=> Citrate. Reaction R01325 (acnA), as in step 2 of module M00010.
Step 12: Citrate <=> (3S)-Citryl-CoA. Reaction R01322.
Step 13: (3S)-Citryl-CoA <=> Oxaloacetate + Acetyl-CoA. Reaction R00354.

[Heme biosynthesis, plants and bacteria, glutamate => heme (module M00121, partly present)]
Step 1: L-Glutamate <=> L-Glutamyl-tRNA(Glu). tRNA(Glu) + L-Glutamate + ATP <=> L-Glutamyl-tRNA(Glu) + Diphosphate + AMP (R05578, EC 6.1.1.17). Catalysed by glutamyl-tRNA synthetase: gltX (LZC94_03635), gluQRS (LZC94_41855).
Step 2: L-Glutamyl-tRNA(Glu) <=> (S)-4-Amino-5-oxopentanoate. L-Glutamyl-tRNA(Glu) + NADPH + H+ <=> (S)-4-Amino-5-oxopentanoate + tRNA(Glu) + NADP+ (R04109, EC 1.2.1.70). Catalysed by glutamyl-tRNA reductase: hemA (LZC94_04630).
Step 3: (S)-4-Amino-5-oxopentanoate <=> 5-Aminolevulinate. Reaction R02272.
Step 4: 5-Aminolevulinate <=> Porphobilinogen. 2 5-Aminolevulinate <=> Porphobilinogen + 2 H2O (R00036, EC 4.2.1.24). Catalysed by porphobilinogen synthase: hemB (LZC94_09895).
Step 5: Porphobilinogen <=> Hydroxymethylbilane. 4 Porphobilinogen + H2O <=> Hydroxymethylbilane + 4 Ammonia (R00084, EC 2.5.1.61). Catalysed by hydroxymethylbilane synthase: hemC (LZC94_04635).
Step 6: Hydroxymethylbilane <=> Uroporphyrinogen III. Hydroxymethylbilane <=> Uroporphyrinogen III + H2O (R03165, EC 4.2.1.75). Catalysed by uroporphyrinogen III methyltransferase / synthase: LZC94_09900.
Step 7: Uroporphyrinogen III <=> Coproporphyrinogen III. Uroporphyrinogen III <=> Coproporphyrinogen III + 4 CO2 (R03197, EC 4.1.1.37). Catalysed by uroporphyrinogen decarboxylase: hemE (LZC94_08830).
Step 8: Coproporphyrinogen III <=> Protoporphyrinogen IX. Reaction R03220 or R06895.
Step 9: Protoporphyrinogen IX <=> Protoporphyrin. Protoporphyrinogen IX + 3 Oxygen <=> Protoporphyrin + 3 Hydrogen peroxide (R03222, EC 1.3.3.4). Catalysed by protoporphyrinogen/coproporphyrinogen III oxidase: hemG (LZC94_08840).
Step 10: Protoporphyrin <=> Heme. Protoporphyrin + Fe2+ <=> Heme + 2 H+ (R00310, EC 4.98.1.1). Catalysed by protoporphyrin/coproporphyrin ferrochelatase: hemH (LZC94_08835).

[Siroheme biosynthesis, glutamyl-tRNA => siroheme (module M00846, partly present)]
Step 1: L-Glutamyl-tRNA(Glu) <=> (S)-4-Amino-5-oxopentanoate. Reaction R04109 (hemA), as in step 2 of module M00121.
Step 2: (S)-4-Amino-5-oxopentanoate <=> 5-Aminolevulinate. Reaction R02272.
Step 3: 5-Aminolevulinate <=> Porphobilinogen. Reaction R00036 (hemB), as in step 4 of module M00121.
Step 4: Porphobilinogen <=> Hydroxymethylbilane. Reaction R00084 (hemC), as in step 5 of module M00121.
Step 5: Hydroxymethylbilane <=> Uroporphyrinogen III. Reaction R03165 (LZC94_09900), as in step 6 of module M00121.
Step 6: Uroporphyrinogen III <=> Precorrin 2. 2 S-Adenosyl-L-methionine + Uroporphyrinogen III <=> 2 S-Adenosyl-L-homocysteine + Precorrin 2 (R03194, EC 2.1.1.107). Catalysed by uroporphyrin-III C-methyltransferase / precorrin-2 dehydrogenase / sirohydrochlorin ferrochelatase: cobA (LZC94_33375); uroporphyrinogen III methyltransferase / synthase: LZC94_09900.
Step 7: Precorrin 2 <=> Sirohydrochlorin. Precorrin 2 + NAD+ <=> Sirohydrochlorin + NADH + H+ (R03947, EC 1.3.1.76). Catalysed by uroporphyrin-III C-methyltransferase / precorrin-2 dehydrogenase / sirohydrochlorin ferrochelatase: cobA.
Step 8: Sirohydrochlorin <=> Siroheme. Siroheme + 2 H+ <=> Fe2+ + Sirohydrochlorin (R02864, EC 4.99.1.4). Catalysed by uroporphyrin-III C-methyltransferase / precorrin-2 dehydrogenase / sirohydrochlorin ferrochelatase: cobA.

[Heme biosynthesis, bacteria, glutamyl-tRNA => coproporphyrin III => heme (module M00926, partly present)]
Step 1: L-Glutamyl-tRNA(Glu) <=> (S)-4-Amino-5-oxopentanoate. Reaction R04109 (hemA), as in step 2 of module M00121.
Step 2: (S)-4-Amino-5-oxopentanoate <=> 5-Aminolevulinate. Reaction R02272.
Step 3: 5-Aminolevulinate <=> Porphobilinogen. Reaction R00036 (hemB), as in step 4 of module M00121.
Step 4: Porphobilinogen <=> Hydroxymethylbilane. Reaction R00084 (hemC), as in step 5 of module M00121.
Step 5: Hydroxymethylbilane <=> Uroporphyrinogen III. Reaction R03165 (LZC94_09900), as in step 6 of module M00121.
Step 6: Uroporphyrinogen III <=> Coproporphyrinogen III. Reaction R03197 (hemE), as in step 7 of module M00121.
Step 7: Coproporphyrinogen III <=> Coproporphyrin III. Coproporphyrinogen III + 3 Oxygen <=> Coproporphyrin III + 3 Hydrogen peroxide (R04178, EC 1.3.3.15). Catalysed by protoporphyrinogen/coproporphyrinogen III oxidase: hemG.
Step 8: Coproporphyrin III <=> Fe-coproporphyrin III. Fe-coproporphyrin III + 2 H+ <=> Coproporphyrin III + Fe2+ (R11329, EC 4.99.1.9). Catalysed by protoporphyrin/coproporphyrin ferrochelatase: hemH.
Step 9: Fe-coproporphyrin III <=> Heme. Reaction R11522.

[Histidine biosynthesis, PRPP => histidine (module M00026, partly present)]
Step 1: 5-Phospho-alpha-D-ribose 1-diphosphate <=> 1-(5-Phospho-D-ribosyl)-ATP. 1-(5-Phospho-D-ribosyl)-ATP + Diphosphate <=> ATP + 5-Phospho-alpha-D-ribose 1-diphosphate (R01071, EC 2.4.2.17). Catalysed by ATP phosphoribosyltransferase: hisG (LZC94_11560).
Step 2: 1-(5-Phospho-D-ribosyl)-ATP <=> Phosphoribosyl-AMP. 1-(5-Phospho-D-ribosyl)-ATP + H2O <=> Phosphoribosyl-AMP + Diphosphate (R04035, EC 3.6.1.31). Catalysed by phosphoribosyl-AMP cyclohydrolase / phosphoribosyl-ATP pyrophosphohydrolase: hisIE (LZC94_11595).
Step 3: Phosphoribosyl-AMP <=> 5-(5-Phospho-D-ribosylaminoformimino)-1-(5-phosphoribosyl)-imidazole-4-carboxamide. Phosphoribosyl-AMP + H2O <=> 5-(5-Phospho-D-ribosylaminoformimino)-1-(5-phosphoribosyl)-imidazole-4-carboxamide (R04037, EC 3.5.4.19). Catalysed by phosphoribosyl-AMP cyclohydrolase / phosphoribosyl-ATP pyrophosphohydrolase: hisIE.
Step 4: 5-(5-Phospho-D-ribosylaminoformimino)-1-(5-phosphoribosyl)-imidazole-4-carboxamide <=> N-(5'-Phospho-D-1'-ribulosylformimino)-5-amino-1-(5''-phospho-D-ribosyl)-4-imidazolecarboxamide. Reaction R04640.
Step 5: N-(5'-Phospho-D-1'-ribulosylformimino)-5-amino-1-(5''-phospho-D-ribosyl)-4-imidazolecarboxamide <=> D-erythro-1-(Imidazol-4-yl)glycerol 3-phosphate. N-(5'-Phospho-D-1'-ribulosylformimino)-5-amino-1-(5''-phospho-D-ribosyl)-4-imidazolecarboxamide + L-Glutamine <=> D-erythro-1-(Imidazol-4-yl)glycerol 3-phosphate + 1-(5'-Phosphoribosyl)-5-amino-4-imidazolecarboxamide + L-Glutamate (R04558, EC 4.3.2.10). Catalysed by imidazole glycerol-phosphate synthase subunit HisF: hisF (LZC94_11590); imidazole glycerol-phosphate synthase subunit HisH: hisH (LZC94_11575).
Step 6: D-erythro-1-(Imidazol-4-yl)glycerol 3-phosphate <=> 3-(Imidazol-4-yl)-2-oxopropyl phosphate. Reaction R03457.
Step 7: 3-(Imidazol-4-yl)-2-oxopropyl phosphate <=> L-Histidinol phosphate. Reaction R03243.
Step 8: L-Histidinol phosphate <=> L-Histidinol. Reaction R03013.
Step 9: L-Histidinol <=> L-Histidinal. L-Histidinol + NAD+ <=> L-Histidinal + NADH + H+ (R03012, EC 1.1.1.23). Catalysed by histidinol dehydrogenase: hisD (LZC94_11565).
Step 10: L-Histidinal <=> L-Histidine. L-Histidinal + H2O + NAD+ <=> L-Histidine + NADH + H+ (R01163, EC 1.1.1.23). Catalysed by histidinol dehydrogenase: hisD.

[Cobalamin biosynthesis, aerobic, uroporphyrinogen III => precorrin 2 => cobyrinate a,c-diamide (module M00925, partly present)]
Step 1: Uroporphyrinogen III <=> Precorrin 2. Reaction R03194 (cobA, LZC94_09900), as in step 6 of module M00846.
Step 2: Precorrin 2 <=> Precorrin 3A. S-Adenosyl-L-methionine + Precorrin 2 <=> S-Adenosyl-L-homocysteine + Precorrin 3A + H+ (R03948, EC 2.1.1.130). Catalysed by precorrin-2/cobalt-factor-2 C20-methyltransferase: cobI (LZC94_47495).
Step 3: Precorrin 3A <=> Precorrin 3B. Reaction R05217.
Step 4: Precorrin 3B <=> Precorrin 4. S-Adenosyl-L-methionine + Precorrin 3B <=> S-Adenosyl-L-homocysteine + Precorrin 4 (R05180, EC 2.1.1.131). Catalysed by precorrin-3B C17-methyltransferase / cobalt-factor III methyltransferase: cobJ (LZC94_47505).
Step 5: Precorrin 4 <=> Precorrin 5. S-Adenosyl-L-methionine + Precorrin 4 <=> S-Adenosyl-L-homocysteine + Precorrin 5 (R05181, EC 2.1.1.133). Catalysed by precorrin-4/cobalt-precorrin-4 C11-methyltransferase: cobM (LZC94_47515).
Step 6: Precorrin 5 <=> Precorrin 6X. Reaction R05219.
Step 7: Precorrin 6X <=> Precorrin 6Y. Reaction R05150.
Step 8: Precorrin 6Y <=> Precorrin 8X. 2 S-Adenosyl-L-methionine + Precorrin 6Y <=> 2 S-Adenosyl-L-homocysteine + Precorrin 8X + CO2 (R05149, EC 2.1.1.132). Catalysed by precorrin-6B C5,15-methyltransferase / cobalt-precorrin-6B C5,C15-methyltransferase: cbiE (LZC94_47490).
Step 9: Precorrin 8X <=> Hydrogenobyrinate (R05177, EC 5.4.99.61). Catalysed by precorrin-8X/cobalt-precorrin-8 methylmutase: LZC94_47485.
Step 10: Hydrogenobyrinate <=> Hydrogenobyrinate a,c diamide. Reaction R05224.
Step 11: Hydrogenobyrinate a,c diamide <=> Cob(II)yrinate a,c diamide. Reaction R05227.

[Pyridoxal phosphate biosynthesis, erythrose-4P => pyridoxal-P (module M00124, partly present)]
Step 1: D-Erythrose 4-phosphate <=> 4-Phospho-D-erythronate. Reaction R01825.
Step 2: 4-Phospho-D-erythronate <=> 2-Oxo-3-hydroxy-4-phosphobutanoate. Reaction R04210.
Step 3: 2-Oxo-3-hydroxy-4-phosphobutanoate <=> O-Phospho-4-hydroxy-L-threonine. O-Phospho-4-hydroxy-L-threonine + 2-Oxoglutarate <=> 2-Oxo-3-hydroxy-4-phosphobutanoate + L-Glutamate (R05085, EC 2.6.1.52). Catalysed by phosphoserine aminotransferase: serC (LZC94_06960).
Step 4: O-Phospho-4-hydroxy-L-threonine <=> 2-Amino-3-oxo-4-phosphonooxybutyrate. O-Phospho-4-hydroxy-L-threonine + NAD+ <=> 2-Amino-3-oxo-4-phosphonooxybutyrate + NADH + H+ (R05681, EC 1.1.1.262). Catalysed by 4-hydroxythreonine-4-phosphate dehydrogenase: pdxA (LZC94_28305).
Step 5: 2-Amino-3-oxo-4-phosphonooxybutyrate <=> 3-Amino-2-oxopropyl phosphate. 2-Amino-3-oxo-4-phosphonooxybutyrate <=> 3-Amino-2-oxopropyl phosphate + CO2 (R07406, EC 1.1.1.262). Catalysed by 4-hydroxythreonine-4-phosphate dehydrogenase: pdxA.
Step 6: 3-Amino-2-oxopropyl phosphate <=> Pyridoxine phosphate. 3-Amino-2-oxopropyl phosphate + 1-Deoxy-D-xylulose 5-phosphate <=> Pyridoxine phosphate + Orthophosphate + 2 H2O (R05838, EC 2.6.99.2). Catalysed by pyridoxine 5-phosphate synthase: LZC94_31020.
Step 7: Pyridoxine phosphate <=> Pyridoxal phosphate. Pyridoxine phosphate + Oxygen <=> Hydrogen peroxide + Pyridoxal phosphate (R00278, EC 1.4.3.5). Catalysed by pyridoxamine 5'-phosphate oxidase: pdxH (LZC94_00060).

[Shikimate pathway, phosphoenolpyruvate + erythrose-4P => chorismate (module M00022, partly present)]
Step 1: Phosphoenolpyruvate + D-Erythrose 4-phosphate <=> 2-Dehydro-3-deoxy-D-arabino-heptonate 7-phosphate. Reaction R01826.
Step 2: 2-Dehydro-3-deoxy-D-arabino-heptonate 7-phosphate <=> 3-Dehydroquinate. 2-Dehydro-3-deoxy-D-arabino-heptonate 7-phosphate <=> 3-Dehydroquinate + Orthophosphate (R03083, EC 4.2.3.4). Catalysed by shikimate kinase / 3-dehydroquinate synthase: aroB (LZC94_43365).
Step 3: 3-Dehydroquinate <=> 3-Dehydroshikimate. Reaction R03084.
Step 4: 3-Dehydroshikimate <=> Shikimate. Reaction R02413.
Step 5: Shikimate <=> Shikimate 3-phosphate. ATP + Shikimate <=> ADP + Shikimate 3-phosphate (R02412, EC 2.7.1.71). Catalysed by shikimate kinase / 3-dehydroquinate synthase: aroB.
Step 6: Shikimate 3-phosphate <=> 5-O-(1-Carboxyvinyl)-3-phosphoshikimate. Phosphoenolpyruvate + Shikimate 3-phosphate <=> Orthophosphate + 5-O-(1-Carboxyvinyl)-3-phosphoshikimate (R03460, EC 2.5.1.19). Catalysed by 3-phosphoshikimate 1-carboxyvinyltransferase: aroA (LZC94_17670).
Step 7: 5-O-(1-Carboxyvinyl)-3-phosphoshikimate <=> Chorismate. 5-O-(1-Carboxyvinyl)-3-phosphoshikimate <=> Chorismate + Orthophosphate (R01714, EC 4.2.3.5). Catalysed by chorismate synthase: aroC (LZC94_10810).

[Deoxyribonucleotide biosynthesis, ADP/GDP/CDP/UDP => dATP/dGTP/dCTP/dUTP (module M00053, partly present)]
Step 1: ADP <=> dADP. Reaction R02017.
Step 2: dADP <=> dATP. ATP + dADP <=> ADP + dATP (R01137, EC 2.7.4.6). Catalysed by nucleoside-diphosphate kinase: ndk.
Step 3: New starting compound: GDP <=> dGDP. Reaction R02019.
Step 4: dGDP <=> dGTP. ATP + dGDP <=> ADP + dGTP (R01857, EC 2.7.4.6). Catalysed by nucleoside-diphosphate kinase: ndk.
Step 5: New starting compound: CDP <=> dCDP. Reaction R02024.
Step 6: dCDP <=> dCTP. ATP + dCDP <=> ADP + dCTP (R02326, EC 2.7.4.6). Catalysed by nucleoside-diphosphate kinase: ndk.
Step 7: New starting compound: UDP <=> dUDP. Reaction R02018.
Step 8: dUDP <=> dUTP. Reaction R02331 (ndk), as in step 2 of module M00938.

[Ornithine biosynthesis, mediated by LysW, glutamate => ornithine (module M00763, partly present)]
Step 1: L-Glutamate <=> LysW-L-glutamate. Reaction R10929.
Step 2: LysW-L-glutamate <=> LysW-L-glutamyl 5-phosphate. LysW-L-glutamate + ATP <=> LysW-L-glutamyl 5-phosphate + ADP (R10930, EC 2.7.2.19). Catalysed by [amino group carrier protein]-L-2-aminoadipate/L-glutamate 6-kinase: LZC94_37055.
Step 3: LysW-L-glutamyl 5-phosphate <=> LysW-L-glutamate 5-semialdehyde. LysW-L-glutamyl 5-phosphate + NADPH + H+ <=> LysW-L-glutamate 5-semialdehyde + NADP+ + Orthophosphate (R10931, EC 1.2.1.106). Catalysed by [amino group carrier protein]-6-phospho-L-2-aminoadipate/5-phospho-L-glutamate reductase: argC.
Step 4: LysW-L-glutamate 5-semialdehyde <=> LysW-L-ornithine. LysW-L-glutamate 5-semialdehyde + L-Glutamate <=> LysW-L-ornithine + 2-Oxoglutarate (R10932, EC 2.6.1.-). Catalysed by [amino-group carrier protein]-gamma-(L-lysyl/L-ornithyl)-L-glutamate aminotransferase: LZC94_04800.
Step 5: LysW-L-ornithine <=> L-Ornithine. LysW-L-ornithine + H2O <=> L-Ornithine + alpha-Aminoadipate carrier protein LysW (R10933, EC 3.5.1.132). Catalysed by [amino group carrier protein]-lysine/ornithine hydrolase: LZC94_37050.

[Trehalose biosynthesis, D-glucose-1P => trehalose (module M00565, partly present)]
Step 1: D-Glucose 1-phosphate <=> ADP-glucose. ATP + D-Glucose 1-phosphate <=> Diphosphate + ADP-glucose (R00948, EC 2.7.7.27). Catalysed by glucose-1-phosphate adenylyltransferase: glgC (LZC94_38200).
Step 2: ADP-glucose <=> Amylose. Reaction R02421.
Step 3: Amylose <=> Starch (R02110, EC 2.4.1.18). Catalysed by 1,4-alpha-glucan branching enzyme: glgB (LZC94_44190).
Step 4: Starch <=> Maltodextrin. Starch + n H2O <=> (n+1) Maltodextrin (R11261, EC 3.2.1.68). Catalysed by isoamylase: glgX (LZC94_09295).
Step 5: Maltodextrin <=> 1-alpha-D-[(1->4)-alpha-D-Glucosyl](n-1)-alpha-D-glucopyranoside. Reaction R01824.
Step 6: 1-alpha-D-[(1->4)-alpha-D-Glucosyl](n-1)-alpha-D-glucopyranoside <=> alpha,alpha-Trehalose. 1-alpha-D-[(1->4)-alpha-D-Glucosyl](n-1)-alpha-D-glucopyranoside + H2O <=> alpha,alpha-Trehalose + Maltodextrin (R11256, EC 3.2.1.141). Catalysed by maltooligosyltrehalose trehalohydrolase: treZ (LZC94_29895).

[Arginine biosynthesis, glutamate => acetylcitrulline => arginine (module M00845, partly present)]
Step 1: L-Glutamate <=> N-Acetyl-L-glutamate. Reaction R00259.
Step 2: N-Acetyl-L-glutamate <=> N-Acetyl-L-glutamate 5-phosphate. Reaction R02649.
Step 3: N-Acetyl-L-glutamate 5-phosphate <=> N-Acetyl-L-glutamate 5-semialdehyde. N-Acetyl-L-glutamate 5-semialdehyde + Orthophosphate + NADP+ <=> N-Acetyl-L-glutamate 5-phosphate + NADPH + H+ (R03443, EC 1.2.1.38). Catalysed by N-acetyl-gamma-glutamyl-phosphate reductase: argC (LZC94_42240).
Step 4: N-Acetyl-L-glutamate 5-semialdehyde <=> N-Acetylornithine. Reaction R02283.
Step 5: N-Acetylornithine + Carbamoyl phosphate <=> N-Acetyl-L-citrulline. Reaction R07245.
Step 6: N-Acetyl-L-citrulline <=> L-Citrulline. N-Acetyl-L-citrulline + H2O <=> Acetate + L-Citrulline (R09107, EC 3.5.1.16). Catalysed by acetylornithine deacetylase: LZC94_32045.
Step 7: L-Citrulline + L-Aspartate <=> N-(L-Arginino)succinate. ATP + L-Citrulline + L-Aspartate <=> AMP + Diphosphate + N-(L-Arginino)succinate (R01954, EC 6.3.4.5). Catalysed by argininosuccinate synthase: argG (LZC94_03290).
Step 8: N-(L-Arginino)succinate <=> L-Arginine + Fumarate. N-(L-Arginino)succinate <=> Fumarate + L-Arginine (R01086, EC 4.3.2.1). Catalysed by argininosuccinate lyase: argH (LZC94_42225), argH (LZC94_47060).

[Guanine ribonucleotide biosynthesis, IMP => GDP,GTP (module M00050, partly present)]
Step 1: IMP <=> Xanthosine 5'-phosphate. IMP + NAD+ + H2O <=> Xanthosine 5'-phosphate + NADH + H+ (R01130, EC 1.1.1.205). Catalysed by IMP dehydrogenase: guaB (LZC94_08755).
Step 2: Xanthosine 5'-phosphate <=> GMP. Reaction R01230 or R01231.
Step 3: GMP <=> GDP. ATP + GMP <=> ADP + GDP (R00332, EC 2.7.4.8). Catalysed by guanylate kinase: gmk (LZC94_11625).
Step 4: GDP <=> GTP. ATP + GDP <=> ADP + GTP (R00330, EC 2.7.4.6). Catalysed by nucleoside-diphosphate kinase: ndk.

[Pyrimidine ribonucleotide biosynthesis, UMP => UDP/UTP,CDP/CTP (module M00052, partly present)]
Step 1: UMP <=> UDP. ATP + UMP <=> ADP + UDP (R00158, EC 2.7.4.22). Catalysed by uridylate kinase: pyrH (LZC94_43340).
Step 2: UDP <=> UTP. ATP + UDP <=> ADP + UTP (R00156, EC 2.7.4.6). Catalysed by nucleoside-diphosphate kinase: ndk.
Step 3: UTP <=> CTP. Reaction R00571 or R00573.
Step 4: CTP <=> CDP. ATP + CDP <=> ADP + CTP (R00570, EC 2.7.4.6). Catalysed by nucleoside-diphosphate kinase: ndk.
